One subsystem of 1207470.4 (emmamglass/PATHGENN), a genome-scale metabolic model of Streptococcus pyogenes M1 476: 20 reactions and 4 genes.
The model file names no subsystems; reactions are grouped by the subsystem or pathway that their identifiers have in BiGG, VMH, KEGG or MetaCyc, so a group may be only a fragment of its pathway.
Identifiers like spy:SPy_0044 are KEGG genes, often of other species, which seem to stand in for this genome's matching genes.

- Chloral hydrate + NADH + H+ ⇌ Trichloroethanol + H2O + NAD in the cytosol. Trichloroethanol:NAD+ oxidoreductase (EC 1.1.1.1), encoded by spy:SPy_0044 or std:SPPN_10495.
- 2,3-Epoxyaflatoxin B1 + GSH ⇌ Aflatoxin B1exo-8,9-epoxide-GSH in the cytosol. glutathione-S-transferase (EC 2.5.1.18), encoded by spy:SPy_0917 or sar:SAR0971.
- 2,2-Dichlorooxirane + GSH ⇌ 2-(S-Glutathionyl)acetyl chloride + H+ + Cl- in the cytosol. 1,1-Dichloroethylene-Epoxide:Glutathione S-(Chloroepoxyethyl)Transferase [2-(S-Glutathionyl)Acetyl-Chloride-Forming] (EC 2.5.1.18), encoded by spy:SPy_0917 or sar:SAR0971.
- TCE + GSH ⇌ DCVG + H+ + Cl- in the cytosol. Trichloroethene:Glutathione S-(1,2-Dichlorovinyl)Transferase (EC 2.5.1.18), encoded by spy:SPy_0917 or sar:SAR0971.
- GSH + 2-(S-Glutathionyl)acetyl chloride ⇌ 2-(S-Glutathionyl)acetyl glutathione + H+ + Cl- in the cytosol. 2-(S-Glutathionyl)Acetyl-Chloride:Glutathione 2-(S-Glutathionyl)Acetyltransferase (EC 2.5.1.18), encoded by spy:SPy_0917 or sar:SAR0971.
- Chloroacetyl chloride + GSH ⇌ S-(2-Chloroacetyl)glutathione + H+ + Cl- in the cytosol. Chloroacetyl-Chloride:Glutathione S-Chloroacetyltransferase (EC 2.5.1.18), encoded by spy:SPy_0917 or sar:SAR0971.
- 1-Nitronaphthalene-5,6-oxide + GSH ⇌ 1-Nitro-5-hydroxy-6-glutathionyl-5,6-dihydronaphthalene in the cytosol. 1-Nitro-5-Hydroxy-6-Glutathionyl-5,6-Dihydronaphthalene Glutathione-Lyase (Epoxide-Forming) (EC 2.5.1.18), encoded by spy:SPy_0917 or sar:SAR0971.
- 1-Nitronaphthalene-7,8-oxide + GSH ⇌ 1-Nitro-7-hydroxy-8-glutathionyl-7,8-dihydronaphthalene in the cytosol. 1-Nitro-7-Hydroxy-8-Glutathionyl-7,8-Dihydronaphthalene Glutathione-Lyase (Epoxide-Forming) (EC 2.5.1.18), encoded by spy:SPy_0917 or sar:SAR0971.
- Bromobenzene-2,3-oxide + GSH ⇌ 2,3-Dihydro-2-S-glutathionyl-3-hydroxy bromobenzene in the cytosol. 2,3-Dihydro-2-S-Glutathionyl-3-Hydroxy Bromobenzene Glutathione-Lyase (Epoxide-Forming) (EC 2.5.1.18), encoded by spy:SPy_0917 or sar:SAR0971.
- Benzo[a]pyrene-cis-7,8-dihydrodiol + GSH ⇌ 7,8-Dihydro-7-hydroxy-8-S-glutathionyl-benzo[a]pyrene + H2O in the cytosol. 7,8-dihydro-7-hydroxy-8-S-glutathionyl-benzo[a]pyrene hydrolase (EC 2.5.1.18), encoded by spy:SPy_0917 or sar:SAR0971.
- (1S,2R)-Naphthalene epoxide + GSH ⇌ (1S)-Hydroxy-(2S)-glutathionyl-1,2-dihydronaphthalene in the cytosol. (1S)-Hydroxy-(2S)-Glutathionyl-1,2-Dihydronaphthalene Glutathione-Lyase (Epoxide-Forming) (EC 2.5.1.18), encoded by spy:SPy_0917 or sar:SAR0971.
- 2,2-Dichloroacetaldehyde + GSH ⇌ S-(2,2-Dichloro-1-hydroxy)ethyl glutathione in the cytosol. S-(2,2-Dichloro-1-Hydroxy)Ethyl-Glutathione 2,2-Dichloroacetaldehyde-Lyase (Glutathione-Forming) (EC 2.5.1.18), encoded by spy:SPy_0917 or sar:SAR0971.
- Benzo[a]pyrene-4,5-oxide + GSH ⇌ 4,5-Dihydro-4-hydroxy-5-S-glutathionyl-benzo[a]pyrene in the cytosol. 4,5-Dihydro-4-Hydroxy-5-S-Glutathionyl-Benzo[A]Pyrene Glutathione-Lyase (Epoxide-Forming) (EC 2.5.1.18), encoded by spy:SPy_0917 or sar:SAR0971.
- 2-Bromoacetaldehyde + GSH ⇌ HBr + S-(Formylmethyl)glutathione + H+ in the cytosol. 2-Bromoacetaldehyde:Glutathione S-(Formylmethyl)Transferase (EC 2.5.1.18), encoded by spy:SPy_0917 or sar:SAR0971.
- 1,2-Dibromoethane + GSH ⇌ Glutathione episulfonium ion + H+ + 2 HBr in the cytosol. 1,2-Dibromoethane:Glutathione Ethylenetransferase (EC 2.5.1.18), encoded by spy:SPy_0917 or sar:SAR0971.
- GSH + (1S,2R)-Naphthalene epoxide ⇌ (1R)-Glutathionyl-(2R)-hydroxy-1,2-dihydronaphthalene in the cytosol. (1R)-Glutathionyl-(2R)-Hydroxy-1,2-Dihydronaphthalene Glutathione-Lyase (Epoxide-Forming) (EC 2.5.1.18), encoded by spy:SPy_0917 or sar:SAR0971.
- Bromobenzene-3,4-oxide + GSH ⇌ 3,4-Dihydro-3-hydroxy-4-S-glutathionyl bromobenzene in the cytosol. 3,4-Dihydro-3-Hydroxy-4-S-Glutathionyl Bromobenzene Glutathione-Lyase (Epoxide-Forming) (EC 2.5.1.18), encoded by spy:SPy_0917 or sar:SAR0971.
- GSH + 1-Nitronaphthalene-5,6-oxide ⇌ 1-Nitro-5-glutathionyl-6-hydroxy-5,6-dihydronaphthalene in the cytosol. 1-Nitro-5-Glutathionyl-6-Hydroxy-5,6-Dihydronaphthalene Glutathione-Lyase (Epoxide-Forming) (EC 2.5.1.18), encoded by spy:SPy_0917 or sar:SAR0971.
- (1R,2S)-Naphthalene epoxide + GSH ⇌ (1R)-Hydroxy-(2R)-glutathionyl-1,2-dihydronaphthalene in the cytosol. (1R)-Hydroxy-(2R)-Glutathionyl-1,2-Dihydronaphthalene Glutathione-Lyase (Epoxide-Forming) (EC 2.5.1.18), encoded by spy:SPy_0917 or sar:SAR0971.
- GSH + 1-Nitronaphthalene-7,8-oxide ⇌ 1-Nitro-7-glutathionyl-8-hydroxy-7,8-dihydronaphthalene in the cytosol. 1-Nitro-7-Glutathionyl-8-Hydroxy-7,8-Dihydronaphthalene Glutathione-Lyase (Epoxide-Forming) (EC 2.5.1.18), encoded by spy:SPy_0917 or sar:SAR0971.

Genes: spy:SPy_0044, std:SPPN_10495, spy:SPy_0917, sar:SAR0971

Subsystem: Metabolism of xenobiotics by cytochrome P450